G3M19 (sirno/niche_expansion_data): Glycolysis / Gluconeogenesis
Organism: an organism or community that the file does not name
24 reactions and 30 genes.
The model file names no subsystems; reactions are grouped by the subsystem or pathway that their identifiers have in BiGG, VMH, KEGG or MetaCyc, so a group may be only a fragment of its pathway.

reaction | equation | compartment | EC | gene rule | PMID
ENO: Enolase | D-Glycerate 2-phosphate ⇌ H2O + Phosphoenolpyruvate | cytosol | 4.2.1.11 | SEED_fig_6666666_304746_peg_3662 | -
PYK: Pyruvate kinase | ADP + H+ + Phosphoenolpyruvate → ATP + Pyruvate | cytosol | 2.7.1.40 | SEED_fig_6666666_304746_peg_2324 or SEED_fig_6666666_304746_peg_2491 or SEED_fig_6666666_304746_peg_411 | -
LDH_L: L-lactate dehydrogenase | L-Lactate + NAD+ ⇌ H+ + NADH + Pyruvate | cytosol | 1.1.1.27 | SEED_fig_6666666_304746_peg_2720 | -
PDH: Pyruvate dehydrogenase | CoA + NAD+ + Pyruvate → Acetyl-CoA + CO2 + NADH | cytosol | 2.3.1.12 | SEED_fig_6666666_304746_peg_1293 or SEED_fig_6666666_304746_peg_1869 or SEED_fig_6666666_304746_peg_2553 or SEED_fig_6666666_304746_peg_2658 | -
PPS: Phosphoenolpyruvate synthase | ATP + H2O + Pyruvate → AMP + 2 H+ + Phosphoenolpyruvate + Phosphate | cytosol | 2.7.9.2 | SEED_fig_6666666_304746_peg_2653 | -
GCCc: Glycine-cleavage complex | NAD+ + Dihydrolipolprotein → H+ + NADH + Lipoylprotein | cytosol | 1.8.1.4 | SEED_fig_6666666_304746_peg_1293 or SEED_fig_6666666_304746_peg_2658 | -
HEX1: Hexokinase (D-glucose:ATP) | ATP + D-Glucose → ADP + D-Glucose 6-phosphate + H+ | cytosol | 2.7.1.2 | SEED_fig_6666666_304746_peg_1365 or SEED_fig_6666666_304746_peg_914 | -
PGI: Glucose-6-phosphate isomerase | D-Glucose 6-phosphate ⇌ D-Fructose 6-phosphate | cytosol | 5.3.1.9 | SEED_fig_6666666_304746_peg_2106 | -
F6PA: Fructose 6-phosphate aldolase | D-Fructose 6-phosphate ⇌ Dihydroxyacetone + Glyceraldehyde 3-phosphate | cytosol | 4.1.2 | - | -
FBA: Fructose-bisphosphate aldolase | D-Fructose 1,6-bisphosphate ⇌ Dihydroxyacetone phosphate + Glyceraldehyde 3-phosphate | cytosol | 4.1.2.13 | SEED_fig_6666666_304746_peg_1371 or SEED_fig_6666666_304746_peg_3652 | -
TPI: Triose-phosphate isomerase | Dihydroxyacetone phosphate ⇌ Glyceraldehyde 3-phosphate | cytosol | 5.3.1.1 | SEED_fig_6666666_304746_peg_2329 or SEED_fig_6666666_304746_peg_3653 | -
GAPD: Glyceraldehyde-3-phosphate dehydrogenase | Glyceraldehyde 3-phosphate + NAD+ + Phosphate ⇌ 3-Phospho-D-glyceroyl phosphate + H+ + NADH | cytosol | 1.2.1.59 | SEED_fig_6666666_304746_peg_857 or SEED_fig_6666666_304746_peg_859 | -
GAPDi_nadp: Glyceraldehyde-3-phosphate dehydrogenase (NAD(P)+) (phosphorylating) | 3-Phospho-D-glyceroyl phosphate + H+ + NADPH → Glyceraldehyde 3-phosphate + NADP+ + Phosphate | cytosol | 1.2.1.59 | SEED_fig_6666666_304746_peg_857 or SEED_fig_6666666_304746_peg_859 | -
PGK: Phosphoglycerate kinase | 3-Phospho-D-glycerate + ATP ⇌ 3-Phospho-D-glyceroyl phosphate + ADP | cytosol | 2.7.2.3 | SEED_fig_6666666_304746_peg_3653 | -
PFK: Phosphofructokinase | ATP + D-Fructose 6-phosphate → ADP + D-Fructose 1,6-bisphosphate + H+ | cytosol | 2.7.1.11 | SEED_fig_6666666_304746_peg_2023 | -
FBP: Fructose-bisphosphatase | D-Fructose 1,6-bisphosphate + H2O → D-Fructose 6-phosphate + Phosphate | cytosol | 3.1.3.11 | SEED_fig_6666666_304746_peg_2818 | -
PEPCK_re: PEPCK re | GTP + Oxaloacetate → CO2 + GDP + Phosphoenolpyruvate | cytosol | 4.1.1.32 | SEED_fig_6666666_304746_peg_1468 | -
PGM: Phosphoglycerate mutase | D-Glycerate 2-phosphate ⇌ 3-Phospho-D-glycerate | cytosol | 5.4.2.12 | SEED_fig_6666666_304746_peg_251 or SEED_fig_6666666_304746_peg_745 | -
GLBRAN2: 1,4-alpha-glucan branching enzyme (glycogen -> bglycogen) | Glycogen → Branching glycogen | cytosol | 2.4.1.18 | SEED_fig_6666666_304746_peg_1012 | -
GLCP2: Glycogen phosphorylase | Branching glycogen + Phosphate → D-Glucose 1-phosphate | cytosol | 2.4.1.1 | SEED_fig_6666666_304746_peg_1011 | -
GLGC: Glucose-1-phosphate adenylyltransferase | ATP + D-Glucose 1-phosphate + H+ → ADPglucose + Diphosphate | cytosol | 2.7.7.27 | SEED_fig_6666666_304746_peg_1013 or SEED_fig_6666666_304746_peg_554 | -
GLCS1: Glycogen synthase (ADPGlc) | ADPglucose → ADP + Glycogen + H+ | cytosol | 2.4.1.21 | SEED_fig_6666666_304746_peg_1014 | -
GLCP: Glycogen phosphorylase | Glycogen + Phosphate → D-Glucose 1-phosphate | cytosol | - | SEED_fig_6666666_304746_peg_1011 or SEED_fig_6666666_304746_peg_1012 | -
GLDBRAN2: Glycogen debranching enzyme (bglycogen -> glycogen) | Branching glycogen → Glycogen | cytosol | 2.4.1.18 | SEED_fig_6666666_304746_peg_1015 | -

Genes: SEED_fig_6666666_304746_peg_3662, SEED_fig_6666666_304746_peg_1371, SEED_fig_6666666_304746_peg_3652, SEED_fig_6666666_304746_peg_2818, SEED_fig_6666666_304746_peg_857, SEED_fig_6666666_304746_peg_859, SEED_fig_6666666_304746_peg_1293, SEED_fig_6666666_304746_peg_2658, SEED_fig_6666666_304746_peg_1012, SEED_fig_6666666_304746_peg_1011, SEED_fig_6666666_304746_peg_1014, SEED_fig_6666666_304746_peg_1015, SEED_fig_6666666_304746_peg_1013, SEED_fig_6666666_304746_peg_554, SEED_fig_6666666_304746_peg_1365, SEED_fig_6666666_304746_peg_914, SEED_fig_6666666_304746_peg_2720, SEED_fig_6666666_304746_peg_1869, SEED_fig_6666666_304746_peg_2553, SEED_fig_6666666_304746_peg_1468, SEED_fig_6666666_304746_peg_2023, SEED_fig_6666666_304746_peg_2106, SEED_fig_6666666_304746_peg_3653, SEED_fig_6666666_304746_peg_251, SEED_fig_6666666_304746_peg_745, SEED_fig_6666666_304746_peg_2653, SEED_fig_6666666_304746_peg_2324, SEED_fig_6666666_304746_peg_2491, SEED_fig_6666666_304746_peg_411, SEED_fig_6666666_304746_peg_2329